Cofactor biosynthesis: Thiamine (B1) in Prevotella melaninogenica ATCC 25845
Subsystem of Prevotella melaninogenica ATCC 25845 (Bhagyasri20/ScRNA_seq), a genome-scale metabolic model of Prevotella melaninogenica ATCC 25845. It holds 3 reactions and 4 genes.
The model file names no subsystems; reactions are grouped by the subsystem or pathway that their identifiers have in BiGG, VMH, KEGG or MetaCyc, so a group may be only a fragment of its pathway.

1. 4-amino-2-methyl-5-phosphomethylpyrimidine synthetase
   5-amino-1-(5-phospho-D-ribosyl)imidazole + S-Adenosyl-L-methionine → 4-Amino-2-methyl-5-phosphomethylpyrimidine + Carbon monoxide + 5-Deoxyadenosine + Formate + 2 Proton + L-methionine  (cytosol)
   Genes: 553174.6.782_16.peg
   MetaNetX MNXR204223

2. Thiazole tautomerase (TenI)
   2-[(2R,5Z)-2-Carboxy-4-methylthiazol-5(2H)-ylidene]ethyl phosphate ⇌ 4-Methyl-5-[2-(phosphonooxy)ethyl]-1,3-thiazole-2-carboxylate  (cytosol)
   Genes: 553174.6.1669_3.peg
   Rhea 31459, 31460; KEGG R09977; MetaNetX MNXR196297

3. Thiamine-phosphate diphosphorylase
   2-Methyl-4-amino-5-hydroxymethylpyrimidine diphosphate + 4-Methyl-5-[2-(phosphonooxy)ethyl]-1,3-thiazole-2-carboxylate + 2 Proton ⇌ Carbon dioxide + Diphosphate + Thiamin monophosphate  (cytosol)
   Genes: 553174.6.781_5.peg or 553174.6.784_5.peg
   MetaNetX MNXR207006

Genes: 553174.6.781_5.peg, 553174.6.784_5.peg, 553174.6.782_16.peg, 553174.6.1669_3.peg